Palmitate Biosynthesis 2 (SMP0549140)

Organism: Escherichia coli O157:H7
Category: Metabolite Pathway / Metabolic

Description
Palmitate is synthesized by stepwise condensation of C2 units to a growing acyl chain. Each elongation cycle results in the addition of two carbons to the acyl chain, and consists of four separate reactions. The pathway starts with acetyl-CoA interacting with hydrogen carbonate through an ATP driven acetyl-CoA carboxylase resulting in a phosphate, an ADP , a hydrogen ion and a malonyl-CoA. The latter compound interacts with a holo-[acp] through a malonyl-CoA-ACP transacylase resulting in a CoA and a malonyl-[acp]. This compound interacts with hydrogen ion, acetyl-CoA through a KASIII resulting in a CoA, carbon dioxide and an acetoacetyl-[acp]. The latter compound interacts with a hydrogen ion through a NADPH driven 3-oxoacyl-[acyl-carrier-protein] reductase resulting in an NADP and a (R) 3-Hydroxybutanoyl-[acp](1). This compound is then dehydrated by a 3-hydroxyacyl-[acyl-carrier-protein] dehydratase resulting in the release of water and a crotonyl-[acp](2). The crotonyl-[acp] interacts with a hydrogen ion through a NADH enoyl-[acyl-carrier-protein] reductase(NAD) resulting in NAD and a butyryl-[acp](3). The butyryl-[acp] interacts with a hydrogen ion, a malonyl-[acp] through a KASI resulting in a holo-[acp],carbon dioxide and a 3-oxo-hexanoyl-[acp](4). The 3-oxo-hexanoyl-[acp] interacts with a hydrogen ion through a NADPH driven 3-oxoacyl-[acyl-carrier-protein] reductase resulting in an NADP and a (R) 3-Hydroxyhexanoyl-[acp](1). This compound is then dehydrated by a 3-hydroxyacyl-[acyl-carrier-protein] dehydratase resulting in the release of water and a trans hex-2-enoyl-[acp](2). The trans hex-2-enoyl-[acp] interacts with a hydrogen ion through a NADH enoyl-[acyl-carrier-protein] reductase(NAD) resulting in NAD and a hexanoyl-[acp](3). The hexanoyl-[acp] interacts with a hydrogen ion, a malonyl-[acp] through a KASI resulting in a holo-[acp],carbon dioxide and a 3-oxo-octanoyl-[acp](4). The 3-oxo-octanoyl-[acp] interacts with a hydrogen ion through a NADPH driven 3-oxoacyl-[acyl-carrier-protein] reductase resulting in an NADP and a (R) 3-Hydroxyoctanoyl-[acp](1). This compound is then dehydrated by a 3-hydroxyacyl-[acyl-carrier-protein] dehydratase resulting in the release of water and a trans oct-2-enoyl-[acp](2). The trans oct-2-enoyl-[acp] interacts with a hydrogen ion through a NADH enoyl-[acyl-carrier-protein] reductase(NAD) resulting in NAD and a octanoyl-[acp](3). The octanoyl-[acp] interacts with a hydrogen ion, a malonyl-[acp] through a KASI resulting in a holo-[acp],carbon dioxide and a 3-oxo-decanoyl-[acp](4). The 3-oxo-decanoyl-[acp] interacts with a hydrogen ion through a NADPH driven 3-oxoacyl-[acyl-carrier-protein] reductase resulting in an NADP and a (R) 3-Hydroxydecanoyl-[acp](1). This compound is then dehydrated by a 3-hydroxyacyl-[acyl-carrier-protein] dehydratase resulting in the release of water and a trans-delta2-decenoyl-[acp](2). The a trans-delta2-decenoyl-[acp] interacts with a hydrogen ion through a NADH enoyl-[acyl-carrier-protein] reductase(NAD) resulting in NAD and a decanoyl-[acp](3). The decanoyl-[acp] interacts with a malonyl-[acp] through a KASI resulting in a holo-[acp],carbon dioxide and a 3-oxo-dodecanoyl-[acp](4). The 3-oxo-dodecanoyl-[acp ]interacts with a hydrogen ion through a NADPH driven 3-oxoacyl-[acyl-carrier-protein] reductase resulting in an NADP and a (R) 3-Hydroxydodecanoyl-[acp](1). This compound is then dehydrated by a 3-hydroxyacyl-[acyl-carrier-protein] dehydratase resulting in the release of water and a trans dodec-2-enoyl-[acp](2). The trans dodec-2-enoyl-[acp] interacts with a hydrogen ion through a NADH enoyl-[acyl-carrier-protein] reductase(NAD) resulting in NAD and a dodecanoyl-[acp](3). This compound can either react with water spontaneously resulting in a hydrogen ion, a holo-[acp] and a dodecanoic acid or it interacts with a hydrogen ion, a malonyl-[acp] through a KASI resulting in a holo-[acp],carbon dioxide and a 3-oxo-myristoyl-[acp](4). The 3-oxo-myristoyl-[acp] interacts with a hydrogen ion through a NADPH driven 3-oxoacyl-[acyl-carrier-protein] reductase resulting in an NADP and a (3R) 3-Hydroxymyristoyl-[acp](1). This compound is then dehydrated by a 3-hydroxyacyl-[acyl-carrier-protein] dehydratase resulting in the release of water and a trans tetradec-2-enoyl-[acp](2). This compound interacts with a hydrogen ion, through a NADH-driven KASI resulting in a NAD and a myristoyl-[acp]. Myristoyl-[acp] with a hydrogen ion, a malonyl-[acp] through a KASI resulting in a holo-[acp],carbon dioxide and a 3-oxo-palmitoyl-[acp](4). The 3-oxo-palmitoyl-[acp] interacts with a hydrogen ion through a NADPH driven 3-oxoacyl-[acyl-carrier-protein] reductase resulting in an NADP and a (3R) 3-Hydroxypalmitoyl-[acp](1). This compound is then dehydrated by a 3-hydroxyacyl-[acyl-carrier-protein] dehydratase resulting in the release of water and a trans hexadecenoyl-[acp](2). The trans hexadecenoyl-[acp] interacts with a hydrogen ion through a NADH enoyl-[acyl-carrier-protein] reductase(NAD) resulting in NAD and a palmitoyl-[acp](3). Palmitoyl then reacts with water spontaneously resulting in a hydrogen ion, a holo-[acp] and palmitic acid. No integral membrane protein required for long chain fatty acid uptake has been identified in E. coli. The transport of long chain fatty acids across the cytoplasmic membrane is dependent on fatty acyl-CoA synthetase. An energised membrane is necessary for fatty acid transport and it has been suggested that uncharged fatty acids flip across the inner membrane by diffusion.

References
PMID 1355089, PMID 9339543, PMID 9278503, PMID 3040739